76857.9 (emmamglass/PATHGENN): Reactions with no subsystem
Organism: Fusobacterium polymorphum
81 reactions and 84 genes.
Identifiers like oaq:DZC78_05535 are KEGG genes, often of other species, which seem to stand in for this genome's matching genes.

1. 4-amino-4-deoxy-alpha-L-arabinopyranosyl ditrans,octacis-undecaprenyl phosphate:KDO2-lipid A 4-amino-4-deoxy-alpha-L-arabinopyranosyltransferase, EC 2.4.2.43
   kdo2-lipid a + Undecaprenyl phosphate alpha-L-Ara4N <=> alpha-Kdo-(2->4)-alpha-Kdo-(2->6)-[4-P-L-Ara4N]-lipid A + (2Z,6Z,10Z,14Z,18Z,22Z,26Z,30Z,34E,38E)-3,7,11,15,19,23,27,31,35,39,43-undecamethyltetratetraconta-2,6,10,14,18,22,26,30,34,38,42-undecaen-1-yl phosphate  (cytosol)
   Genes: oaq:DZC78_05535

2. Undecaprenyl Phosphate-Alpha-L-Ara4N Transferase, EC 2.4.2.43
   Lipid IV(A) + Undecaprenyl phosphate alpha-L-Ara4N <=> Lipid IIA + (2Z,6Z,10Z,14Z,18Z,22Z,26Z,30Z,34E,38E)-3,7,11,15,19,23,27,31,35,39,43-undecamethyltetratetraconta-2,6,10,14,18,22,26,30,34,38,42-undecaen-1-yl phosphate  (cytosol)
   Genes: oaq:DZC78_05535

3. Undecaprenyl Phosphate-Alpha-L-Ara4N Transferase, EC 2.4.2.43
   kdo2-lipid iva + Undecaprenyl phosphate alpha-L-Ara4N <=> 4'-alpha-L-Ara4N-alpha-KDO-(2->4)-alpha-KDO-(2->6)-lipid IVA + (2Z,6Z,10Z,14Z,18Z,22Z,26Z,30Z,34E,38E)-3,7,11,15,19,23,27,31,35,39,43-undecamethyltetratetraconta-2,6,10,14,18,22,26,30,34,38,42-undecaen-1-yl phosphate  (cytosol)
   Genes: oaq:DZC78_05535

4. UDP-glucose:ditrans,octacis-undecaprenyl-phosphate glucose phosphotransferase, EC 2.7.8.31
   (2Z,6Z,10Z,14Z,18Z,22Z,26Z,30Z,34E,38E)-3,7,11,15,19,23,27,31,35,39,43-undecamethyltetratetraconta-2,6,10,14,18,22,26,30,34,38,42-undecaen-1-yl phosphate + UDP-glucose <=> alpha-D-Glucopyranosyl-diphospho-ditrans,octacis-undecaprenol + UMP  (cytosol)
   Genes: met:M446_4990

5. Citrate Oxaloacetate-Lyase (Forming Acetate From The Pro-S Carboxymethyl Group Of Citrate), EC 4.1.3.6
   Citrate <=> Oxaloacetate + Acetate  (cytosol)
   Genes: fnt:HMPREF0405_00366 or fnc:HMPREF0946_02024 or fnc:HMPREF0946_00988 or fnc:HMPREF0946_00989 or fnt:HMPREF0405_01917 or fnt:HMPREF0405_01919 or fnt:HMPREF0405_00365 or fne:FSDG_01197

6. O3-Acetyl-L-serine acetate-lyase (adding hydrogen sulfide), EC 2.5.1.47, 2.5.1.49
   H2S2O3 + O-Acetyl-L-serine + trdrd <=> Sulfite + Acetate + H+ + L-Cysteine + trdox  (cytosol)
   Genes: fhw:RN87_10880 or fhw:RN87_04200 or fus:HMPREF0409_02231 or fhw:RN87_09400

7. Acetate:citrate-(pro-3S)-lyase(thiol-form) ligase (AMP-forming), EC 6.2.1.22
   Citrate (pro-3S)-lyase (thiol form) + ATP + Acetate <=> Citrate (pro-3S)-lyase (acetyl form) + PPi + AMP + H+  (cytosol)
   Genes: fne:FSDG_01195

8. Hydrogen Sulfide Nadp Oxidoreductase
   3 H2O + NADP + H2S <=> NADPH + 5 H+ + Sulfite  (cytosol)
   Genes: fne:FSDG_00522 or fhw:RN87_06700 or fhw:RN87_06705

9. O-Succinylhomoserine (Thiol)-Lyase, EC 2.5.1.48
   L-Cysteine + O-Succinyl-L-homoserine => Cystathionine + Succinate + H+  (cytosol)
   Genes: fhw:RN87_10765

10. thiazole phosphate synthesis
   ATP + L-Tyrosine + L-Cysteine + 1-deoxy-D-xylulose5-phosphate => 4-Hydroxy-benzylalcohol + H2O + CO2 + PPi + AMP + L-Alanine + 2 H+ + 4-Methyl-5--2-phosphoethyl-thiazole  (cytosol)

11. N-Acetylmuramoyl-Ala amidohydrolase, EC 3.5.1.28
   N-Acetylmuramoyl-Ala + H2O <=> N-Acetyl-D-muramoate + L-Alanine  (cytosol)
   Genes: fne:FSDG_00794 or lsg:lse_1436 or fhw:RN87_05245 or fnc:HMPREF0946_00793 or srq:SR187_6300 or fnu:FN0164

12. Protein biosynthesis
   0.5 L-Alanine + 0.25 L-Arginine + 0.5 L-Asparagine + 0.5 L-Aspartate + 0.05 L-Cysteine + 0.25 L-Glutamine + 0.5 L-Glutamate + 0.5 Glycine + 0.05 L-Histidine + 0.5 L-Isoleucine + 0.5 L-Leucine + 0.5 L-Lysine + 0.25 L-Methionine + 0.5 L-Phenylalanine + 0.25 L-Proline + 0.5 L-Serine + 0.5 L-Threonine + 0.05 L-Tryptophan + 0.25 L-Tyrosine + 0.5 L-Valine + H2O + 20 ATP => Protein biosynthesis + 20 ADP + 20 Phosphate  (cytosol)

13. Biomass Reaction
   0.4 Protein biosynthesis + 0.15 RNA transcription + 0.05 DNA replication + 0.05 Lipid + 0.2 Cofactor Pool + 20 H2O + 20 ATP => Biomass + 20 ADP + 20 Phosphate  (cytosol)

14. 4-hydroxy-benzyl-alcohol dehydrogenase
   NAD + 4-Hydroxy-benzylalcohol => NADH + H+ + p-Hydroxybenzaldehyde  (cytosol)

15. precorrin-6Y C5,15-methyltransferase (decarboxylating), EC 2.1.1.132
   Cobalt-precorrin 6B + 2 S-Adenosyl-L-methionine <=> Cobalt-precorrin 8 + CO2 + 2 S-Adenosyl-homocysteine + H+  (cytosol)
   Genes: mif:Metin_0155 or fne:FSDG_00500 or cfm:BJL90_05880 or fus:HMPREF0409_00688

16. Pled, EC 2.7.7.65
   2 GTP <=> cdiGMP + 2 PPi + 2 H+  (cytosol)
   Genes: ddf:DEFDS_0225 or gtl:EP073_00665 or nam:NAMH_0079 or mbu:Mbur_1899 or dap:Dacet_1843 or ric:BA173_06285 or sua:Saut_0637

17. ATP:adenylylsulfate 3'-phosphotransferase, EC 2.7.1.25
   Adenylylselenate + ATP <=> 3'-Phosphoadenylylselenate + ADP + H+  (cytosol)
   Genes: pmob:HG718_01310 or azm:DM194_02820 or rpe:RPE_1761 or nmv:NITMOv2_0338 or fpla:A4U99_03100

18. tRNA-guanine:queuine tRNA-ribosyltransferase, EC 2.4.2.29
   Base Q + tRNA guanine <=> tRNA queuine + Guanine  (cytosol)
   Genes: psf:PSE_3210 or fnu:FN1481

19. 3-Methyl-2-Oxobutanoate:Lipoamide Oxidoreductase(Decarboxylating And Acceptor-2-Methylpropanoylating), EC 1.2.4.4
   3-Methyl-2-oxobutanoate + Lipoamide + H+ => S-(2-Methylpropionyl)-dihydrolipoamide + CO2  (cytosol)
   Genes: sta:STHERM_c19760 or vbl:L21SP4_02476

20. 2-oxoisovalerate dehydrogenase, putative / 3-methyl-2-oxobutanoate dehydrogenase, putative / branched-chain alpha-keto acid dehydrogenase E1 alpha subunit, putative, EC 1.2.4.4
   2-Oxo-3-methylvalerate + H+ + Lipoamide <=> S-(2-Methylbutanoyl)-dihydrolipoamide + CO2  (cytosol)
   Genes: sta:STHERM_c19760 or vbl:L21SP4_02476

21. Monocarboxylic acid amide amidohydrolase, EC 3.5.1.4
   Monocarboxylic acid amide + H2O <=> NH3 + Carboxylic acid  (cytosol)
   Genes: vei:Veis_0353 or lagg:B0E33_10030

22. [enzyme]-S-sulfanylcysteine:tRNA-uridine sulfurtransferase(ATP-hydrolysing), EC 2.8.1.4
   tRNA uridine + C15812 + ATP <=> tRNA containing s2U + C15811 + PPi + AMP  (cytosol)
   Genes: rxy:Rxyl_1354 or fhw:RN87_07095 or fnc:HMPREF0946_01765 or fhw:RN87_05840

23. glutathione-disulfide reductase, EC 1.8.1.7
   NADH + H+ + Oxidized glutathione <=> NAD + 2 GSH  (cytosol)
   Genes: llm:llmg_2331

24. 3'(2'),5'-BISPHOSPHATE-NUCLEOTIDASE-RXN, EC 3.1.3.7
   Adenosine 3-5-bisphosphate + H2O => Phosphate + AMP  (cytosol)
   Genes: acre:ACRYA_0212 or dat:HRM2_10850 or fnu:FN1011 or fpla:A4U99_12195 or kst:KSMBR1_2007

25. dTDPglucose 4-epimerase, EC 5.1.3.2
   dTDPglucose <=> dTDP-galactose  (cytosol)
   Genes: fhw:RN87_02310

26. Acetaldehyde oxime hydro-lyase, EC 4.99.1.5
   Aldoxime <=> R-CN + H2O  (cytosol)
   Genes: noh:G5V57_16060

27. 2-dehydro-L-idonate:NADP+ 5-oxidoreductase, EC 1.1.1.274
   2-Dehydro-D-galactonate + NADP <=> 2,5-diketo-D-gluconate + NADPH + H+  (cytosol)
   Genes: fhw:RN87_04460

28. CTP:tRNA cytidylyltransferase, EC 2.7.7.72
   tRNA with a 3' cytidine + CTP <=> tRNA with a 3' CC + PPi + H+  (cytosol)
   Genes: jda:BW727_100661 or tnr:Thena_1247 or fhw:RN87_10950

29. ATP:tRNA adenylyltransferase, EC 2.7.7.72
   tRNA with a 3' CC + ATP <=> tRNA with a 3' CCA end + PPi + H+  (cytosol)
   Genes: jda:BW727_100661 or tnr:Thena_1247 or fhw:RN87_10950

30. Nicotinate Nucleotide Pyrophosphate Phosphoribosyltransferase Carboxylating
   3 Quinolinate + H+ + 5 PRPP => 13 CO + 6 PPi + 3 Nicotinate ribonucleotide  (cytosol)
   Genes: fus:HMPREF0409_01960

31. Udp-N-Acetyl-D-Galactosamine:D-Glucuronyl-N-Acetyl-1,3-Beta-D-Galactosaminylproteoglycan Beta-1,4-N-Acetylgalactosaminyltransferase, EC 2.4.1.175
   D-Glucuronyl-N-acetyl-1,3-beta-D-galactosaminylproteoglycan + UDP-N-acetyl-D-galactosamine <=> N-Acetyl-beta-D-galactosaminyl-1,4-beta-D-glucuronyl-N-acetyl-1,3- beta-D-galactosaminylproteoglycan + UDP  (cytosol)
   Genes: this:HZT40_01845

32. Alpha-D-Glucuronate:N-Acetyl-Beta-D-Galactosaminyl-(1->4)-Beta-D-Glucuronosyl-Proteoglycan 3-Beta-Glucuronosyltransferase, EC 2.4.1.226
   N-Acetyl-beta-D-galactosaminyl-(1->4)-beta-D- glucuronosylproteoglycan + UDPglucuronate <=> beta-D-Glucuronosyl-(1->3)-N-acetyl-beta-D-galactosaminyl-(1->4)- beta-D-glucuronosylproteoglycan + UDP  (cytosol)
   Genes: this:HZT40_01845

33. 2-Propyn-1-al:NAD+ oxidoreductase, EC 1.2.1.3
   2-Propyn-1-al + H2O + NAD <=> Propynoate + NADH + 2 H+  (cytosol)
   Genes: fhw:RN87_05310

34. ATP:N-acetyl-D-glucosamine 1-phosphotransferase, EC 2.7.1.162
   ATP + N-Acetyl-beta-D-glucosamine <=> 2-acetamido-2-deoxy-1-O-phosphonato-alpha-D-glucopyranose + ADP + H+  (cytosol)
   Genes: sgn:SGRA_0649 or psf:PSE_0650

35. Atp:L-Selenomethione S-Adenosyltransferase, EC 2.5.1.6
   H2O + ATP + Selenomethionine <=> Se-Adenosylselenomethionine + Phosphate + PPi + H+  (cytosol)
   Genes: fhw:RN87_09840

36. (S)-2-Acetolactate pyruvate-lyase (carboxylating), EC 2.2.1.6
   2-Hydroxyethyl-ThPP + Pyruvate <=> TPP + (2S)-2-hydroxy-2-methyl-3-oxobutanoate  (cytosol)
   Genes: fhw:RN87_01990 or dmi:Desmer_3333 or fhw:RN87_01985

37. (S)-2-Aceto-2-hydroxybutanoate pyruvate-lyase (carboxylating), EC 2.2.1.6
   2-Oxobutyrate + 2-Hydroxyethyl-ThPP <=> TPP + 2-Aceto-2-hydroxybutanoate  (cytosol)
   Genes: fhw:RN87_01990 or dmi:Desmer_3333 or fhw:RN87_01985

38. 2-Acetolactate pyruvate-lyase (carboxylating), EC 2.2.1.6
   Pyruvate + 2-Hydroxyethyl-ThPP <=> TPP + ALCTT  (cytosol)
   Genes: fhw:RN87_01990 or dmi:Desmer_3333 or fhw:RN87_01985

39. NADH:(quinone-acceptor) oxidoreductase, EC 1.6.5.2
   Vitamin K + NADH + H+ <=> Reduced Vitamin K + NAD  (cytosol)
   Genes: bcz:BCE33L3128 or cvi:CV_0290 or dwd:DSCW_49790

40. Purine-Nucleoside:Phosphate Ribosyltransferase, EC 2.4.2.1
   Purine + Ribose 1-phosphate => Nebularine + Phosphate  (cytosol)
   Genes: apv:Apar_0977 or fhw:RN87_05250

41. Methanol Hydrogen Peroxide Oxidoreductase, EC 1.11.1.21, 1.11.1.6, 1.11.1.7
   H2O2 + Methanol => Formaldehyde + 2 H2O  (cytosol)
   Genes: rsa:RSal33209_0845

42. N-acyl-L-homoserine-lactone lactonohydrolase, EC 3.1.1.81
   N-Acyl-L-homoserine lactone + H2O <=> N-Acyl-L-homoserine + H+  (cytosol)
   Genes: clt:CM240_0848

43. rxn03282, EC 1.1.1.1
   5beta-Cholestane-3alpha,7alpha,26-triol + NAD <=> NADH + H+ + 3alpha,7alpha-Dihydroxy-5beta-cholestan-26-al  (cytosol)
   Genes: thl:TEH_10190

44. 3alpha,7alpha-Dihydroxy-5beta-cholestan-26-al:NAD+ oxidoreductase, EC 1.2.1.3
   3alpha,7alpha-Dihydroxy-5beta-cholestan-26-al + H2O + NAD <=> 3alpha,7alpha-Dihydroxy-5beta-cholestanate + NADH + 2 H+  (cytosol)
   Genes: fhw:RN87_05310

45. Sodium Pump, EC 3.6.3.9, 7.2.2.l
   H2O [extracellular] + 2 K+ [extracellular] + 3 Na+ [extracellular] + ATP [cytosol] => 2 K+ [cytosol] + 3 Na+ [cytosol] + ADP [cytosol] + Phosphate [cytosol] + H+ [cytosol]

46. CYSTATHIONASE-RXN
   H2O + (2R)-2-azaniumyl-4-{[(2R)-2-azaniumyl-2-carboxylatoethyl]sulfanyl}butanoate => L-Cysteine + L-Homoserine  (cytosol)

47. phosphoribosylaminoimidazole carboxylase (ATP-dependent)
   H2O + ATP + CO2 + AIR => ADP + Phosphate + 2 H+ + 5'-Phosphoribosyl-4-carboxy-5-aminoimidazole  (cytosol)

48. glycerol-3-phosphate acyltransferase (C14:0), EC 2.3.1.15
   Glycerol-3-phosphate + Myristoyl-ACP => ACP + 1-tetradecanoyl-sn-glycerol 3-phosphate  (cytosol)

49. 1-tetradecanoyl-sn-glycerol 3-phosphate O-acyltransferase (n-C14:0), EC 2.3.1.51
   1-tetradecanoyl-sn-glycerol 3-phosphate + H+ + Myristoyl-ACP => 1,2-ditetradecanoyl-sn-glycerol 3-phosphate + ACP  (cytosol)

50. Phosphatidate phosphatase (n-C14:0), EC 3.1.3.4
   1,2-ditetradecanoyl-sn-glycerol 3-phosphate + H2O => Phosphate + H+ + 1,2-Diacyl-sn-glycerol ditetradecanoyl  (cytosol)

51. myristoyl-UDP-glucosyltransferase (monoglucosyl)
   1,2-Diacyl-sn-glycerol ditetradecanoyl + UDP-glucose => UDP + Monoglucosyl-1,2 dimyristoylglycerol  (cytosol)

52. myristoyl-UDP-glucosyltransferase (diglucosyl)
   Monoglucosyl-1,2 dimyristoylglycerol + UDP-glucose => Diglucosyl-1,2 dimyristoylglycerol + UDP  (cytosol)

53. Lipid composition
   0.005 Phosphatidylglycerophosphate dihexadecanoyl + 0.005 Phosphatidylglycerol dioctadecanoyl + 0.005 Diglucosyl-1,2 dipalmitoylglycerol + 0.005 Monoglucosyl-1,2 dipalmitoylglycerol + 0.005 Phosphatidylglycerophosphate ditetradecanoyl + 0.005 Diglucosyl-1,2 dimyristoylglycerol + 0.005 Monoglucosyl-1,2 dimyristoylglycerol => Lipid  (cytosol)

54. CDP-diacylglycerol synthetase (n-C14:0), EC 2.7.7.41
   CTP + 1,2-ditetradecanoyl-sn-glycerol 3-phosphate => PPi + H+ + CDP-1,2-ditetradecanoylglycerol  (cytosol)

55. Phosphatidylglycerol synthase (n-C14:0), EC 2.7.8.5
   CDP-1,2-ditetradecanoylglycerol + Glycerol-3-phosphate => Phosphatidylglycerophosphate ditetradecanoyl + CMP  (cytosol)

56. DNA replication
   0.5 dCTP + TTP + dATP + 0.5 dGTP + 4 ATP + H2O => DNA replication + 4 ADP + 4 Phosphate + PPi  (cytosol)

57. Glycerol-3-Phosphate: Acyl-Coa Acyltransferase (16:0), EC 2.3.1.15
   H+ + Glycerol-3-phosphate + Palmitoyl-CoA => CoA + 1-hexadecanoyl-sn-glycerol 3-phosphate  (cytosol)

58. palmitoyl-1-acylglycerol-3-phosphate O-acyltransferase, EC 2.3.1.51
   1-hexadecanoyl-sn-glycerol 3-phosphate + Palmitoyl-CoA => CoA + 1,2-dihexadecanoyl-sn-glycerol 3-phosphate  (cytosol)

59. CDP-diacylglycerol synthetase (n-C16:0), EC 2.7.7.41
   1,2-dihexadecanoyl-sn-glycerol 3-phosphate + CTP => PPi + H+ + CDP-1,2-dihexadecanoylglycerol  (cytosol)

60. Phosphatidylglycerol synthase (n-C16:0), EC 2.7.8.5
   CDP-1,2-dihexadecanoylglycerol + Glycerol-3-phosphate => CMP + Phosphatidylglycerophosphate dihexadecanoyl  (cytosol)

61. Phosphatidate phosphatase (n-C16:0), EC 3.1.3.4
   H2O + 1,2-dihexadecanoyl-sn-glycerol 3-phosphate => Phosphate + H+ + 1,2-Diacyl-sn-glycerol dihexadecanoyl  (cytosol)

62. palmitoyl-UDP-glucosyltransferase (monoglucosyl)
   1,2-Diacyl-sn-glycerol dihexadecanoyl + UDP-glucose => UDP + Monoglucosyl-1,2 dipalmitoylglycerol  (cytosol)

63. palmitoyl-UDP-glucosyltransferase (diglucosyl)
   UDP-glucose + Monoglucosyl-1,2 dipalmitoylglycerol => UDP + Diglucosyl-1,2 dipalmitoylglycerol  (cytosol)

64. RNA transcription
   0.5 CTP + 0.5 UTP + 2 ATP + 0.5 GTP + H2O => RNA transcription + 2 ADP + 2 Phosphate + PPi  (cytosol)

65. Fatty Acid Biosynthesis (N-C18:0)
   16 NADPH + 15 H+ + Acetoacetyl-ACP + 7 Malonyl-acyl-carrierprotein- => 8 H2O + 16 NADP + 7 CO2 + 7 ACP + Octadecanoyl-ACP  (cytosol)

66. 1-octadecanoyl-sn-glycerol 3-phosphate O-acyltransferase (n-C18:0), EC 2.3.1.51
   1-octadecanoyl-sn-glycerol 3-phosphate + Octadecanoyl-ACP + 2 H+ => 1,2-dioctadecanoyl-sn-glycerol 3-phosphate + ACP  (cytosol)

67. CDP-diacylglycerol synthetase (n-C18:0), EC 2.7.7.41
   CTP + 1,2-dioctadecanoyl-sn-glycerol 3-phosphate => CDP-1,2-dioctadecanoylglycerol + PPi + H+  (cytosol)

68. Phosphatidylglycerol synthase (n-C18:0), EC 2.7.8.5
   Glycerol-3-phosphate + CDP-1,2-dioctadecanoylglycerol => CMP + Phosphatidylglycerophosphate dioctadecanoyl  (cytosol)

69. phosphatidylglycerol phosphate phosphatase (n-C18:0), EC 3.1.3.27
   Phosphatidylglycerophosphate dioctadecanoyl + H2O => Phosphate + H+ + Phosphatidylglycerol dioctadecanoyl  (cytosol)

70. glycerol-3-phosphate acyltransferase (C18:0), EC 2.3.1.15
   H+ + Glycerol-3-phosphate + Octadecanoyl-ACP => ACP + 1-octadecanoyl-sn-glycerol 3-phosphate  (cytosol)

71. 4-amino-2-methyl-5-phosphomethylpyrimidine synthetase
   H2O + AIR => 2 Formate + 4 H+ + 4-Amino-5-phosphomethyl-2-methylpyrimidine  (cytosol)

72. 5-formyltetrahydrofolate cyclo-ligase
   2 H2O + ATP + 10-Formyltetrahydrofolate => O2 + ADP + Phosphate + H+ + 5-Methyltetrahydrofolate  (cytosol)

73. Glutamyl-tRNA Reductase, EC 1.2.1.70, 6.1.1.17
   8 ATP + 8 NADPH + 8 L-Glutamate => 8 NADP + 8 PPi + 8 AMP + 8 L-Glutamate1-semialdehyde  (cytosol)

74. Threonine dehydrogenase
   CoA + L-Threonine => Acetyl-CoA + Glycine + H2  (cytosol)

75. Acetyl-Coa Carboxylase (Biotin-Dependent), EC 6.4.1.2
   Carboxybiotin-carboxyl-carrier protein + Acetyl-CoA <=> Holo-[carboxylase] + Malonyl-CoA  (cytosol)
   Genes: fnc:HMPREF0946_01976 or fnt:HMPREF0405_01872

76. B-Ketoacyl Synthetase (Palmitate, N-C16:0)
   14 NADPH + Acetyl-CoA + 20 H+ + 7 Malonyl-CoA => 6 H2O + 14 NADP + 8 CoA + 7 CO2 + Palmitate  (cytosol)

77. Cofactor Pool
   0.005 Mn2+ + 0.005 Ca2+ + 0.005 BIOT + 0.005 PAN + 0.005 Pyridoxol + 0.005 Folate + 0.005 Nicotinamide + 0.005 ABEE + 0.005 Riboflavin + 0.005 Thiamin + 0.005 Co2+ + 0.005 Mg + 0.005 Na+ + 0.005 Fe2+ + 0.005 K+ + 0.005 Cl- + 0.005 Acetyl-CoA + 0.0005 CoA + 0.0005 FAD + 0.005 NAD + 0.005 NADH + 0.005 NADP + 0.005 NADPH + 0.005 ATP + 0.005 ADP + 0.5 Phosphate + 0.005 PPi + 0.005 GTP + 0.005 GDP => Cofactor Pool  (cytosol)

78. Hydrogen-sulfide:ferredoxin oxidoreductase, EC 1.8.7.1
   7 H+ + Selenite + 6 Reducedferredoxin <=> 3 H2O + Selenide + 6 Oxidizedferredoxin  (cytosol)
   Genes: fhw:RN87_08145

79. Hydrogen selenide:NADP+ oxidoreductase, EC 1.8.1.2
   3 H2O + 3 NADPH + Selenide => 3 NADP + 10 H+ + Selenite  (cytosol)

80. Cytochrome C Oxidase, EC 1.7.2.1, 1.9.3.1
   4 Cytochrome c2+ + O2 + 4 H+ <=> 4 Cytochrome c3+ + 2 H2O  (cytosol)
   Genes: hhy:Halhy_4875

81. Thiosulfate:ferricytochrome-c oxidoreductase, EC 1.8.2.2
   2 H2S2O3 + 2 Cytochrome c3+ => Tetrathionate + 2 H+ + 2 Cytochrome c2+  (cytosol)